Pyrimidine metabolism in Lactobacillus helveticus DSM 20075 = CGMCC 1.1877
Subsystem of Lactobacillus helveticus DSM 20075 = CGMCC 1.1877 (Tjmoutinho/Lactobacillus), a genome-scale metabolic model of Lactobacillus helveticus DSM 20075 = CGMCC 1.1877. It holds 37 reactions and 40 genes.
The model file names no subsystems; reactions are grouped by the subsystem or pathway that their identifiers have in BiGG, VMH, KEGG or MetaCyc, so a group may be only a fragment of its pathway.

1. ATP:CMP phosphotransferase, EC 2.7.4.14, 2.7.4.25
   ATP + CMP + H+ <-> ADP + CDP  (cytosol)
   Genes: 585520_._12_._peg_._1218

2. 2'-Deoxycytidine diphosphate:oxidized-thioredoxin 2'-oxidoreductase, EC 1.17.4.1
   CDP + trdrd -> H2O + dCDP + trdox  (cytosol)
   Genes: (585520_._12_._peg_._1921 or 585520_._12_._peg_._499) and (585520_._12_._peg_._1922 or 585520_._12_._peg_._500) and 585520_._12_._peg_._1923

3. ATP:dCMP phosphotransferase, EC 2.7.4.14, 2.7.4.25
   ATP + H+ + dCMP <-> ADP + dCDP  (cytosol)
   Genes: 585520_._12_._peg_._1218

4. NADPH:oxidized-thioredoxin oxidoreductase, EC 1.6.4.5, 1.8.1.9
   NADPH + H+ + trdox <-> NADP + trdrd  (cytosol)
   Genes: 585520_._12_._peg_._1647 or 585520_._12_._peg_._90

5. 2'-Deoxyuridine 5'-triphosphate:oxydized-thioredoxin 2'-oxidoreductase, EC 1.17.4.2
   CTP + trdrd -> H2O + dCTP + trdox  (cytosol)
   Genes: 585520_._12_._peg_._771

6. 2'-Deoxyuridine 5'-triphosphate:oxydized-thioredoxin 2'-oxidoreductase, EC 1.17.4.2
   UTP + trdrd -> H2O + dUTP + trdox  (cytosol)
   Genes: 585520_._12_._peg_._771

7. dUTP nucleotidohydrolase, EC 3.6.1.19, 3.6.1.23
   H2O + dUTP -> PPi + 2 H+ + dUMP  (cytosol)
   Genes: 585520_._12_._peg_._1375

8. ATP:deoxyuridine 5'-phosphotransferase, EC 2.7.1.21
   ATP + Deoxyuridine <-> ADP + H+ + dUMP  (cytosol)
   Genes: 585520_._12_._peg_._2002

9. ATP:dUMP phosphotransferase, EC 2.7.4.4, 2.7.4.9
   ATP + H+ + dUMP <-> ADP + dUDP  (cytosol)
   Genes: 585520_._12_._peg_._1090

10. 2'-Deoxyuridine 5'-monophosphate phosphohydrolase, EC 3.1.3.5
   H2O + dUMP -> Phosphate + Deoxyuridine  (cytosol)
   Genes: 585520_._12_._peg_._1471 or 585520_._12_._peg_._895

11. deoxyuridine:orthophosphate 2-deoxy-D-ribosyltransferase, EC 2.4.2.1, 2.4.2.23, 2.4.2.3
   Phosphate + Deoxyuridine <-> Uracil + deoxyribose-1-phosphate  (cytosol)
   Genes: 585520_._12_._peg_._1046

12. uracil hydro-lyase (adding D-ribose 5-phosphate;pseudouridine-5'-phosphate-forming), EC 3.2.-.-, 4.2.1.70
   Uracil + ribose-5-phosphate -> H2O + Pseudouridine 5'-phosphate  (cytosol)
   Genes: 585520_._12_._peg_._1214 and 585520_._12_._peg_._2029 and 585520_._12_._peg_._3

13. UMP:diphosphate phospho-alpha-D-ribosyltransferase, EC 2.4.2.9
   Uracil + PRPP -> PPi + H+ + UMP  (cytosol)
   Genes: (585520_._12_._peg_._1204 or 585520_._12_._peg_._1337) and 585520_._12_._peg_._2006

14. Uridine 5'-monophosphate phosphohydrolase, EC 3.1.3.5
   H2O + UMP -> Phosphate + Uridine  (cytosol)
   Genes: 585520_._12_._peg_._1471 or 585520_._12_._peg_._895

15. Uridine:phosphate alpha-D-ribosyltransferase, EC 2.4.2.2, 2.4.2.3
   Phosphate + Uridine <-> Uracil + Ribose 1-phosphate  (cytosol)
   Genes: 585520_._12_._peg_._1046 or 585520_._12_._peg_._2039

16. Cytidine:orthophosphate alpha-D-ribosyltransferase, EC 2.4.2.2
   Phosphate + Cytidine <-> Cytosine + Ribose 1-phosphate  (cytosol)
   Genes: 585520_._12_._peg_._1046

17. ATP:UMP phosphotransferase, EC 2.7.4.14, 2.7.4.22, 2.7.4.4
   ATP + H+ + UMP <-> ADP + UDP  (cytosol)
   Genes: 585520_._12_._peg_._1894 or 585520_._12_._peg_._1090

18. 5,10-Methylenetetrahydrofolate:dUMP C-methyltransferase, EC 2.1.1.45
   5-10-Methylenetetrahydrofolate + dUMP -> dTMP + Dihydrofolate  (cytosol)
   Genes: 585520_._12_._peg_._1430

19. Thymidylate 5'-phosphohydrolase, EC 3.1.3.35, 3.1.3.5
   H2O + dTMP -> Phosphate + Thymidine  (cytosol)
   Genes: 585520_._12_._peg_._1471 or 585520_._12_._peg_._895

20. ATP:thymidine 5'-phosphotransferase, EC 2.7.1.21
   ATP + Thymidine <-> ADP + H+ + dTMP  (cytosol)
   Genes: 585520_._12_._peg_._2002

21. ATP:dTMP phosphotransferase, EC 2.7.4.12, 2.7.4.13, 2.7.4.9
   ATP + H+ + dTMP <-> ADP + dTDP  (cytosol)
   Genes: 585520_._12_._peg_._857

22. 2'-Deoxyuridine 5'-diphosphate:oxidized-thioredoxin 2'-oxidoreductase, EC 1.17.4.1
   UDP + trdrd -> H2O + dUDP + trdox  (cytosol)
   Genes: (585520_._12_._peg_._1921 or 585520_._12_._peg_._499) and (585520_._12_._peg_._1922 or 585520_._12_._peg_._500) and 585520_._12_._peg_._1923

23. 2'-Deoxycytidine 5'-monophosphate phosphohydrolase, EC 3.1.3.-, 3.1.3.5
   H2O + dCMP -> Phosphate + Deoxycytidine  (cytosol)
   Genes: 585520_._12_._peg_._1471 or 585520_._12_._peg_._895

24. Deoxycytidine aminohydrolase, EC 3.5.4.14, 3.5.4.5
   H2O + H+ + Deoxycytidine -> NH3 + Deoxyuridine  (cytosol)
   Genes: 585520_._12_._peg_._1082

25. dCMP aminohydrolase, EC 3.5.4.12
   H2O + H+ + dCMP -> NH3 + dUMP  (cytosol)
   Genes: 585520_._12_._peg_._1614

26. Orotidine-5'-phosphate:diphosphate phospho-alpha-D-ribosyl-transferase, EC 2.4.2.10
   PRPP + Orotate -> PPi + H+ + Orotidylic acid  (cytosol)
   Genes: 585520_._12_._peg_._1334 or 585520_._12_._peg_._1147

27. orotidine-5'-phosphate carboxy-lyase (UMP-forming), EC 4.1.1.23
   H+ + Orotidylic acid -> CO2 + UMP  (cytosol)
   Genes: 585520_._12_._peg_._1335

28. (S)-Dihydroorotate amidohydrolase, EC 3.5.2.3
   H2O + S-Dihydroorotate <-> H+ + N-Carbamoyl-L-aspartate  (cytosol)
   Genes: 585520_._12_._peg_._1340

29. 2',3'-Cyclic CMP 3'-nucleotidohydrolase, EC 3.1.4.16
   H2O + 2',3'-Cyclic CMP -> H+ + 3'-CMP  (cytosol)
   Genes: 585520_._12_._peg_._1269

30. Cytidine-5'-monophosphate phosphohydrolase, EC 3.1.3.5, 3.1.3.91
   H2O + CMP -> Phosphate + Cytidine  (cytosol)
   Genes: 585520_._12_._peg_._1471 or 585520_._12_._peg_._895

31. ITP:cytidine 5'-phosphotransferase, EC 2.7.1.48
   ITP + Cytidine <-> CMP + H+ + IDP  (cytosol)
   Genes: 585520_._12_._peg_._1218

32. Cytidine aminohydrolase, EC 3.5.4.5
   H2O + H+ + Cytidine -> NH3 + Uridine  (cytosol)
   Genes: 585520_._12_._peg_._1082

33. 2',3'-Cyclic UMP 3'-nucleotidohydrolase, EC 3.1.4.16
   H2O + 2',3'-Cyclic UMP -> H+ + 3'-UMP  (cytosol)
   Genes: 585520_._12_._peg_._1269

34. UTP:L-glutamine amido-ligase (ADP-forming), EC 6.3.4.2
   H2O + ATP + L-Glutamine + UTP -> ADP + Phosphate + L-Glutamate + CTP + 2 H+  (cytosol)
   Genes: 585520_._12_._peg_._1286

35. UTP:ammonia ligase(ADP-forming), EC 6.3.4.2
   ATP + NH3 + UTP <-> ADP + Phosphate + CTP + 2 H+  (cytosol)
   Genes: 585520_._12_._peg_._1286

36. hydrogen-carbonate:L-glutamine amido-ligase (ADP-forming, carbamate-phosphorylating), EC 6.3.5.5
   H2O + 2 ATP + L-Glutamine + H2CO3 -> 2 ADP + Phosphate + L-Glutamate + 2 H+ + Carbamoylphosphate  (cytosol)
   Genes: (585520_._12_._peg_._1 or 585520_._12_._peg_._1342 or 585520_._12_._peg_._1343) and (585520_._12_._peg_._1341 or 585520_._12_._peg_._2)

37. Carbamoyl-phosphate:L-aspartate carbamoyltransferase, EC 2.1.3.2
   L-Aspartate + Carbamoylphosphate -> Phosphate + H+ + N-Carbamoyl-L-aspartate  (cytosol)
   Genes: 585520_._12_._peg_._1338 or 585520_._12_._peg_._1339

Genes: 585520_._12_._peg_._1218, 585520_._12_._peg_._1471, 585520_._12_._peg_._895, 585520_._12_._peg_._771, 585520_._12_._peg_._1335, 585520_._12_._peg_._1614, 585520_._12_._peg_._1334, 585520_._12_._peg_._1147, 585520_._12_._peg_._1340, 585520_._12_._peg_._1269, 585520_._12_._peg_._2002, 585520_._12_._peg_._1214, 585520_._12_._peg_._2029, 585520_._12_._peg_._3, 585520_._12_._peg_._1204, 585520_._12_._peg_._1337, 585520_._12_._peg_._2006, 585520_._12_._peg_._1286, 585520_._12_._peg_._1338, 585520_._12_._peg_._1339, 585520_._12_._peg_._1, 585520_._12_._peg_._1342, 585520_._12_._peg_._1343, 585520_._12_._peg_._1341, 585520_._12_._peg_._2, 585520_._12_._peg_._1046, 585520_._12_._peg_._2039, 585520_._12_._peg_._1090, 585520_._12_._peg_._1082, 585520_._12_._peg_._1921, 585520_._12_._peg_._499, 585520_._12_._peg_._1922, 585520_._12_._peg_._500, 585520_._12_._peg_._1923, 585520_._12_._peg_._1894, 585520_._12_._peg_._1375, 585520_._12_._peg_._857, 585520_._12_._peg_._1647, 585520_._12_._peg_._90, 585520_._12_._peg_._1430